Pathway: Glycerophospholipid metabolism - Azoarcus olearius DQS-4
KEGG pathway aoa00564
Organism: Azoarcus olearius DQS-4 (Prokaryotes > Bacteria > Betaproteobacteria > Azoarcus)
Projected from a reference pathway through KEGG orthologs, so not all of it need apply to this organism.
Class: Metabolism > Lipid metabolism

## Phosphatidylethanolamine (PE) biosynthesis, PA => PS => PE (module M00093, complete in this genome)
Step 1: Phosphatidate => CDP-diacylglycerol. CTP + Phosphatidate <=> Diphosphate + CDP-diacylglycerol (R01799, EC 2.7.7.41). Catalysed by phosphatidate cytidylyltransferase: dqs_0737, dqs_2059.
Step 2: CDP-diacylglycerol => Phosphatidylserine. CDP-diacylglycerol + L-Serine <=> CMP + Phosphatidylserine (R01800, EC 2.7.8.8). Catalysed by CDP-diacylglycerol---serine O-phosphatidyltransferase: dqs_3289.
Step 3: Phosphatidylserine => Phosphatidylethanolamine. Phosphatidylserine <=> Phosphatidylethanolamine + CO2 (R02055, EC 4.1.1.65). Catalysed by phosphatidylserine decarboxylase: dqs_3692.

## Further reactions
- Phosphatidylcholine => Phosphatidate. Phosphatidylcholine + H2O <=> Phosphatidate + Choline (R01310, EC 3.1.4.4). Catalysed by phospholipase D1/2: dqs_1932.
- 1,2-Diacyl-sn-glycerol => Phosphatidate. ATP + 1,2-Diacyl-sn-glycerol <=> ADP + Phosphatidate (R02240, EC 2.7.1.107). Catalysed by diacylglycerol kinase (ATP): dqs_0930.
- Phosphatidylcholine => 1-Acyl-sn-glycero-3-phosphocholine. Phosphatidylcholine + H2O <=> 1-Acyl-sn-glycero-3-phosphocholine + Fatty acid (R01315, EC 3.1.1.4). Catalysed by phospholipase A1/A2: dqs_3347.
- Phosphatidylcholine => 2-Acyl-sn-glycero-3-phosphocholine. Phosphatidylcholine + H2O <=> 2-Acyl-sn-glycero-3-phosphocholine + Fatty acid (R01316, EC 3.1.1.32). Catalysed by phospholipase A1/A2: dqs_3347.
- sn-Glycero-3-phosphocholine => sn-Glycerol 3-phosphate + Choline. sn-Glycero-3-phosphocholine + H2O <=> Choline + sn-Glycerol 3-phosphate (R01030, EC 3.1.4.46). Catalysed by glycerophosphoryl diester phosphodiesterase: dqs_1114, dqs_2990.
- sn-Glycerol 3-phosphate <=> Glycerone phosphate. sn-Glycerol 3-phosphate + NAD+ <=> Glycerone phosphate + NADH + H+ (R00842, EC 1.1.1.94). Catalysed by glycerol-3-phosphate dehydrogenase (NAD(P)+): dqs_2953.
- 1-Acyl-sn-glycerol 3-phosphate => Phosphatidate. Phosphatidate + CoA <=> 1-Acyl-sn-glycerol 3-phosphate + Acyl-CoA (R02241, EC 2.3.1.51). Catalysed by 1-acyl-sn-glycerol-3-phosphate acyltransferase: dqs_0858, dqs_0925.
- sn-Glycerol 3-phosphate <=> Glycerone phosphate. sn-Glycerol 3-phosphate + NADP+ <=> Glycerone phosphate + NADPH + H+ (R00844, EC 1.1.1.94). Catalysed by glycerol-3-phosphate dehydrogenase (NAD(P)+): dqs_2953.
- sn-Glycerol 3-phosphate <=> Glycerone phosphate. sn-Glycerol 3-phosphate + FAD <=> Glycerone phosphate + FADH2 (R00848, EC 1.1.5.3). Catalysed by glycerol-3-phosphate dehydrogenase: dqs_2885; glycerol-3-phosphate dehydrogenase subunit C: dqs_0707, dqs_0072.
- sn-Glycerol 3-phosphate => 1-Acyl-sn-glycerol 3-phosphate. Acyl phosphate + sn-Glycerol 3-phosphate <=> 1-Acyl-sn-glycerol 3-phosphate + Orthophosphate (R12241, EC 2.3.1.275). Catalysed by acyl phosphate:glycerol-3-phosphate acyltransferase: dqs_3360.
- Phosphatidylserine => 2-Acyl-sn-glycero-3-phosphoserine. Phosphatidylserine + H2O <=> 2-Acyl-sn-glycero-3-phosphoserine + Fatty acid (R04034, EC 3.1.1.32). Catalysed by phospholipase A1/A2: dqs_3347.
- Phosphatidylethanolamine => Phosphatidate. Phosphatidylethanolamine + H2O <=> Ethanolamine + Phosphatidate (R02051, EC 3.1.4.4). Catalysed by phospholipase D1/2: dqs_1932.
- Ethanolamine <=> Acetaldehyde. Ethanolamine <=> Acetaldehyde + Ammonia (R00749, EC 4.3.1.7). Catalysed by ethanolamine ammonia-lyase large subunit: dqs_3981; ethanolamine ammonia-lyase small subunit: dqs_3982.
- Phosphatidylethanolamine => 1-Acyl-sn-glycero-3-phosphoethanolamine. Phosphatidylethanolamine + H2O <=> 1-Acyl-sn-glycero-3-phosphoethanolamine + Fatty acid (R02053, EC 3.1.1.4). Catalysed by phospholipase A1/A2: dqs_3347.
- sn-Glycero-3-phosphoethanolamine => Ethanolamine + sn-Glycerol 3-phosphate. sn-Glycero-3-phosphoethanolamine + H2O <=> Ethanolamine + sn-Glycerol 3-phosphate (R01470, EC 3.1.4.46). Catalysed by glycerophosphoryl diester phosphodiesterase: dqs_1114, dqs_2990.
- Phosphatidylethanolamine => 2-Acyl-sn-glycero-3-phosphoethanolamine. Phosphatidylethanolamine + H2O <=> 2-Acyl-sn-glycero-3-phosphoethanolamine + Fatty acid (R02054, EC 3.1.1.32). Catalysed by phospholipase A1/A2: dqs_3347.
- 2-Acyl-sn-glycero-3-phosphoethanolamine => Phosphatidylethanolamine. Acyl-[acyl-carrier protein] + 2-Acyl-sn-glycero-3-phosphoethanolamine <=> Acyl-carrier protein + Phosphatidylethanolamine (R04864, EC 2.3.1.40). Catalysed by acyl-[acyl-carrier-protein]-phospholipid O-acyltransferase / long-chain-fatty-acid--[acyl-carrier-protein] ligase: dqs_0159.
- CDP-diacylglycerol => Phosphatidylglycerophosphate. CDP-diacylglycerol + sn-Glycerol 3-phosphate <=> CMP + Phosphatidylglycerophosphate (R01801, EC 2.7.8.5). Catalysed by CDP-diacylglycerol---glycerol-3-phosphate 3-phosphatidyltransferase: dqs_1774.
- Phosphatidylglycerophosphate => Phosphatidylglycerol. Phosphatidylglycerophosphate + H2O <=> Phosphatidylglycerol + Orthophosphate (R02029, EC 3.1.3.27). Catalysed by phosphatidylglycerophosphatase A: dqs_0519.
- Phosphatidylglycerol => Cardiolipin. 2 Phosphatidylglycerol <=> Cardiolipin + Glycerol (R07390, EC 2.7.8.-). Catalysed by cardiolipin synthase A/B: dqs_0817, dqs_1903.

## Modules complete in this genome
- Phosphatidylethanolamine (PE) biosynthesis, PA => PS => PE (M00093)
